SRR9205720.asm1 (Gibbons-Lab/2021_microbiome_course_data): Amino acids and related molecules
Organism: an organism or community that the file does not name
18 reactions and 14 genes.
The model file names no subsystems; reactions are grouped by the subsystem or pathway that their identifiers have in BiGG, VMH, KEGG or MetaCyc, so a group may be only a fragment of its pathway.

1. Tetrahydrodipicolinate acetyltransferase, EC 2.3.1.-, 2.3.1.89
   Acetyl-CoA + H2O + 2,3,4,5-Tetrahydrodipicolinate ⇌ N Acetyl L 2 amino 6 oxopimelate + CoA  (cytosol)
   Genes: k141_41_129 or k141_69_75
   Rhea 13085, 13086; KEGG R04364; MetaNetX MNXR95864

2. Acetyl L L diaminopimelate aminotransferase
   N Acetyl L 2 amino 6 oxopimelate + L-Glutamate → N6 Acetyl LL 2 6 diaminopimelate + 2-Oxoglutarate  (cytosol)
   Genes: k141_59_6
   MetaNetX MNXR95903

3. N6 acetyl LL 2 6 diaminoheptanedioate amidohydrolase
   N6 Acetyl LL 2 6 diaminopimelate + H2O ⇌ LL-2,6-Diaminoheptanedioate + Acetate  (cytosol)
   MetaNetX MNXR95477

4. Histidinol phosphate transaminase, EC 2.6.1.9
   L-Glutamate + 3-(Imidazol-4-yl)-2-oxopropyl phosphate ⇌ 2-Oxoglutarate + L-Histidinol phosphate  (cytosol)
   Genes: k141_99_36
   Rhea 23744, 23745; KEGG R03243; MetaNetX MNXR95852

5. Dihydroxy acid dehydratase  2 3 dihydroxy 3 methylpentanoate
   (R)-2,3-Dihydroxy-3-methylpentanoate → R 2 Oxo 3 methylpentanoate + H2O  (cytosol)
   Genes: k141_34_144
   MetaNetX MNXR97360

6. Isoleucine dehydrogenase, EC 1.4.1.20, 1.4.1.9
   H2O + L-Isoleucine + NAD+ ⇌ R 2 Oxo 3 methylpentanoate + H+ + NADH + Ammonium  (cytosol)
   MetaNetX MNXR100816

7. Imidazole glycerol 3 phosphate synthase, EC 2.4.2.-, 4.1.3.-
   L-Glutamine + 5-[(5-phospho-1-deoxyribulos-1-ylamino)methylideneamino]-1-(5-phosphoribosyl)imidazole-4-carboxamide → 5-Amino-1-(5-Phospho-D-ribosyl)imidazole-4-carboxamide + D-erythro-1-(Imidazol-4-yl)glycerol 3-phosphate + L-Glutamate + H+  (cytosol)
   Genes: k141_41_23 or (k141_41_23 and k141_41_25)
   Rhea 24793, 24794; KEGG R04558; MetaNetX MNXR100811

8. Imidazoleglycerol phosphate dehydratase, EC 4.2.1.19
   D-erythro-1-(Imidazol-4-yl)glycerol 3-phosphate → H2O + 3-(Imidazol-4-yl)-2-oxopropyl phosphate  (cytosol)
   Genes: k141_99_35
   Rhea 11040, 11041; KEGG R03457; MetaNetX MNXR100813

9. Imidazolonepropionase, EC 3.5.2.7
   4-Imidazolone-5-propanoate + H2O → N-Formimidoyl-L-glutamate  (cytosol)
   Genes: k141_19_68
   Rhea 23660, 23661; KEGG R02288; MetaNetX MNXR100896

10. L methionine S oxide reductase  trdrd, EC 1.8.4.13, 1.8.4.14
   L Methionine S oxide + Reduced thioredoxin → H2O + L-Methionine + Oxidized thioredoxin  (cytosol)
   Genes: k141_107_66
   KEGG R02025; MetaNetX MNXR101484

11. L methionine R oxide  H2O2
   Hydrogen peroxide + L-Methionine → H2O + L methionine R oxide  (cytosol)
   Genes: k141_107_66
   MetaNetX MNXR101486

12. L methionine R oxide reductase  trdrd
   L methionine R oxide + Reduced thioredoxin → H2O + L-Methionine + Oxidized thioredoxin  (cytosol)
   Genes: k141_107_66
   MetaNetX MNXR101485

13. Phosphoribosyl AMP cyclohydrolase, EC 3.5.4.19
   H2O + 1-(5-Phosphoribosyl)-AMP → 1-(5-Phosphoribosyl)-5-[(5-phosphoribosylamino)methylideneamino]imidazole-4-carboxamide  (cytosol)
   Genes: k141_41_22
   Rhea 20049, 20050; KEGG R04037; MetaNetX MNXR103154

14. 5 deoxyribos 5 ylhomocysteinase, EC 4.4.1.21
   H2O + S-Ribosyl-L-homocysteine → L-Homocysteine + D-Ribose  (cytosol)
   MetaNetX MNXR104027

15. Sulfinoalanine decarboxylase, EC 4.1.1.15, 4.1.1.29
   L-Cysteate + H+ → CO2 + Taurine  (cytosol)
   Rhea 25221, 25222; KEGG R01682; MetaNetX MNXR101032

16. O succinylhomoserine lyase  methanethiol, EC 4.2.99.9
   Methanethiol + O-Succinyl-L-homoserine → H+ + L-Methionine + Succinate  (cytosol)
   Genes: k141_104_4
   MetaNetX MNXR104383

17. Tryptophanase  L cysteine, EC 4.4.1.1, 4.4.1.28, 4.4.1.8
   L-Cysteine + H2O → Hydrogen sulfide + Ammonium + Pyruvate  (cytosol)
   Genes: k141_93_15
   Rhea 24931, 24932; KEGG R00782; MetaNetX MNXR96994

18. 2 keto 4 methylthiobutyrate transamination
   2-keto-4-methylthiobutyrate + L-Aspartate → L-Methionine + Oxaloacetate  (cytosol)
   Genes: k141_28_212
   MetaNetX MNXR105129